Pathway: Sulfur relay system - Thalassospira sp. B30-1
KEGG pathway thad04122
Organism: Thalassospira sp. B30-1 (Prokaryotes > Bacteria > Alphaproteobacteria > Thalassospira)
Derived from the reference map by orthology, which does not show that the pathway is active here.
Only part of this genome's gene assignments is listed here.
Class: Genetic Information Processing > Folding, sorting and degradation

Ubiquitin and ubiquitin-like proteins (Ubls) are signalling messengers that control many cellular functions, such as cell proliferation, apoptosis, and DNA repair. It is suggested that Ub-protein modification evolved from prokaryotic sulfurtransfer systems. Molybdenum cofactor (Moco) and thiamin are sulfur-containing cofactors whose biosynthesis includes a key sulfur transfer step that uses unique sulfur carrier proteins, MoaD and ThiS. Ubiquitin, MoaD, and ThiS are all structurally related proteins whose C-termini are activated through adenylation by homologous E1-like enzymes. s2T biosynthesis may share similar chemistry with Moco and thiamin synthesis. In Saccharomyces cerevisiae, Urm1 and Uba4 function as part of a ubl protein conjugation system, though they have sequence homology to bacterial sulfur-transfer enzymes and the ability to function in sulfur transfer.

Interactions and regulation (reference wiring, genes placed by orthology):
Key: -> activation, -| inhibition, => induced expression, =| repressed expression, --- binding, -+- dissociation, ..> indirect effect, -/- lost interaction, ... state change.
moaD --- moeB
moaD -> moaE

Genes:
mnmA (IT971_12485): tRNA-uridine 2-sulfurtransferase [K00566; EC 2.8.1.13]
moaE (IT971_18930): molybdopterin synthase catalytic subunit [K03635; EC 2.8.1.12]
moaD (IT971_11480): sulfur-carrier protein [K03636]
moaC (IT971_11015): cyclic pyranopterin monophosphate synthase [K03637; EC 4.6.1.17]
moaB (IT971_09680): molybdopterin adenylyltransferase [K03638; EC 2.7.7.75]
moaA (IT971_03330): GTP 3',8-cyclase [K03639; EC 4.1.99.22]
IT971_08605: sulfurtransferase TusA family protein [K04085; EC 2.8.1.-]
moeB (IT971_21705): molybdopterin-synthase adenylyltransferase [K21029; EC 2.7.7.80]
